Reactions with no subsystem in Saccharomyces cerevisiae S288C (part 82 of 121)
Subsystem of pcSecYeast_NG (edkerk/pcSecYeastSpecies), a genome-scale metabolic model of Saccharomyces cerevisiae S288C. It holds 21536 reactions and 874 genes.

18435. r_YBR176W_peptide_translation
   1254 H2O + 627 ATP + 627 GTP + 16 Ala-tRNA(Ala) + 7 Arg-tRNA(Arg) + 12 Asn-tRNA(Asn) + 15 Asp-tRNA(Asp) + 7 Cys-tRNA(Cys) + 13 Gln-tRNA(Gln) + 15 Glu-tRNA(Glu) + 23 Gly-tRNA(Gly) + 5 His-tRNA(His) + 21 Ile-tRNA(Ile) + 26 Leu-tRNA(Leu) + 26 Lys-tRNA(Lys) + 15 Met-tRNA(Met) + 13 Phe-tRNA(Phe) + 8 Pro-tRNA(Pro) + 29 Ser-tRNA(Ser) + 24 Thr-tRNA(Thr) + 3 Trp-tRNA(Trp) + 10 Tyr-tRNA(Tyr) + 25 Val-tRNA(Val) => 1254 H+ + 1254 phosphate + 627 ADP + 627 GDP + 16 tRNA(Ala) + 7 tRNA(Arg) + 12 tRNA(Asn) + 15 tRNA(Asp) + 7 tRNA(Cys) + 13 tRNA(Gln) + 15 tRNA(Glu) + 23 tRNA(Gly) + 5 tRNA(His) + 21 tRNA(Ile) + 26 tRNA(Leu) + 26 tRNA(Lys) + 15 tRNA(Met) + 13 tRNA(Phe) + 8 tRNA(Pro) + 29 tRNA(Ser) + 24 tRNA(Thr) + 3 tRNA(Trp) + 10 tRNA(Tyr) + 25 tRNA(Val) + YBR176W_peptide  (cytoplasm)

18436. r_YBR180W_peptide_translation
   2294 H2O + 1147 ATP + 1147 GTP + 43 Ala-tRNA(Ala) + 21 Arg-tRNA(Arg) + 23 Asn-tRNA(Asn) + 20 Asp-tRNA(Asp) + 8 Cys-tRNA(Cys) + 15 Gln-tRNA(Gln) + 20 Glu-tRNA(Glu) + 44 Gly-tRNA(Gly) + 12 His-tRNA(His) + 49 Ile-tRNA(Ile) + 59 Leu-tRNA(Leu) + 28 Lys-tRNA(Lys) + 17 Met-tRNA(Met) + 41 Phe-tRNA(Phe) + 30 Pro-tRNA(Pro) + 50 Ser-tRNA(Ser) + 30 Thr-tRNA(Thr) + 10 Trp-tRNA(Trp) + 20 Tyr-tRNA(Tyr) + 33 Val-tRNA(Val) => 2294 H+ + 2294 phosphate + 1147 ADP + 1147 GDP + 43 tRNA(Ala) + 21 tRNA(Arg) + 23 tRNA(Asn) + 20 tRNA(Asp) + 8 tRNA(Cys) + 15 tRNA(Gln) + 20 tRNA(Glu) + 44 tRNA(Gly) + 12 tRNA(His) + 49 tRNA(Ile) + 59 tRNA(Leu) + 28 tRNA(Lys) + 17 tRNA(Met) + 41 tRNA(Phe) + 30 tRNA(Pro) + 50 tRNA(Ser) + 30 tRNA(Thr) + 10 tRNA(Trp) + 20 tRNA(Tyr) + 33 tRNA(Val) + YBR180W_peptide  (cytoplasm)

18437. r_YBR183W_peptide_translation
   1270 H2O + 635 ATP + 635 GTP + 16 Ala-tRNA(Ala) + 11 Arg-tRNA(Arg) + 11 Asn-tRNA(Asn) + 7 Asp-tRNA(Asp) + 5 Cys-tRNA(Cys) + 6 Gln-tRNA(Gln) + 17 Glu-tRNA(Glu) + 21 Gly-tRNA(Gly) + 9 His-tRNA(His) + 28 Ile-tRNA(Ile) + 38 Leu-tRNA(Leu) + 16 Lys-tRNA(Lys) + 7 Met-tRNA(Met) + 15 Phe-tRNA(Phe) + 12 Pro-tRNA(Pro) + 22 Ser-tRNA(Ser) + 16 Thr-tRNA(Thr) + 13 Trp-tRNA(Trp) + 20 Tyr-tRNA(Tyr) + 27 Val-tRNA(Val) => 1270 H+ + 1270 phosphate + 635 ADP + 635 GDP + 16 tRNA(Ala) + 11 tRNA(Arg) + 11 tRNA(Asn) + 7 tRNA(Asp) + 5 tRNA(Cys) + 6 tRNA(Gln) + 17 tRNA(Glu) + 21 tRNA(Gly) + 9 tRNA(His) + 28 tRNA(Ile) + 38 tRNA(Leu) + 16 tRNA(Lys) + 7 tRNA(Met) + 15 tRNA(Phe) + 12 tRNA(Pro) + 22 tRNA(Ser) + 16 tRNA(Thr) + 13 tRNA(Trp) + 20 tRNA(Tyr) + 27 tRNA(Val) + YBR183W_peptide  (cytoplasm)

18438. r_YBR192W_peptide_translation
   1514 H2O + 757 ATP + 757 GTP + 26 Ala-tRNA(Ala) + 16 Arg-tRNA(Arg) + 15 Asn-tRNA(Asn) + 7 Asp-tRNA(Asp) + 3 Cys-tRNA(Cys) + 15 Gln-tRNA(Gln) + 25 Glu-tRNA(Glu) + 32 Gly-tRNA(Gly) + 6 His-tRNA(His) + 27 Ile-tRNA(Ile) + 29 Leu-tRNA(Leu) + 34 Lys-tRNA(Lys) + 10 Met-tRNA(Met) + 15 Phe-tRNA(Phe) + 15 Pro-tRNA(Pro) + 29 Ser-tRNA(Ser) + 27 Thr-tRNA(Thr) + 8 Trp-tRNA(Trp) + 15 Tyr-tRNA(Tyr) + 24 Val-tRNA(Val) => 1514 H+ + 1514 phosphate + 757 ADP + 757 GDP + 26 tRNA(Ala) + 16 tRNA(Arg) + 15 tRNA(Asn) + 7 tRNA(Asp) + 3 tRNA(Cys) + 15 tRNA(Gln) + 25 tRNA(Glu) + 32 tRNA(Gly) + 6 tRNA(His) + 27 tRNA(Ile) + 29 tRNA(Leu) + 34 tRNA(Lys) + 10 tRNA(Met) + 15 tRNA(Phe) + 15 tRNA(Pro) + 29 tRNA(Ser) + 27 tRNA(Thr) + 8 tRNA(Trp) + 15 tRNA(Tyr) + 24 tRNA(Val) + YBR192W_peptide  (cytoplasm)

18439. r_YBR196C_peptide_translation
   2222 H2O + 1111 ATP + 1111 GTP + 48 Ala-tRNA(Ala) + 10 Arg-tRNA(Arg) + 37 Asn-tRNA(Asn) + 25 Asp-tRNA(Asp) + 20 Gln-tRNA(Gln) + 35 Glu-tRNA(Glu) + 41 Gly-tRNA(Gly) + 18 His-tRNA(His) + 30 Ile-tRNA(Ile) + 47 Leu-tRNA(Leu) + 40 Lys-tRNA(Lys) + 11 Met-tRNA(Met) + 34 Phe-tRNA(Phe) + 16 Pro-tRNA(Pro) + 38 Ser-tRNA(Ser) + 42 Thr-tRNA(Thr) + 9 Trp-tRNA(Trp) + 16 Tyr-tRNA(Tyr) + 38 Val-tRNA(Val) => 2222 H+ + 2222 phosphate + 1111 ADP + 1111 GDP + 48 tRNA(Ala) + 10 tRNA(Arg) + 37 tRNA(Asn) + 25 tRNA(Asp) + 20 tRNA(Gln) + 35 tRNA(Glu) + 41 tRNA(Gly) + 18 tRNA(His) + 30 tRNA(Ile) + 47 tRNA(Leu) + 40 tRNA(Lys) + 11 tRNA(Met) + 34 tRNA(Phe) + 16 tRNA(Pro) + 38 tRNA(Ser) + 42 tRNA(Thr) + 9 tRNA(Trp) + 16 tRNA(Tyr) + 38 tRNA(Val) + YBR196C_peptide  (cytoplasm)

18440. r_YBR199W_peptide_translation
   1862 H2O + 931 ATP + 931 GTP + 19 Ala-tRNA(Ala) + 17 Arg-tRNA(Arg) + 31 Asn-tRNA(Asn) + 36 Asp-tRNA(Asp) + 8 Cys-tRNA(Cys) + 15 Gln-tRNA(Gln) + 41 Glu-tRNA(Glu) + 17 Gly-tRNA(Gly) + 11 His-tRNA(His) + 24 Ile-tRNA(Ile) + 40 Leu-tRNA(Leu) + 29 Lys-tRNA(Lys) + 12 Met-tRNA(Met) + 24 Phe-tRNA(Phe) + 22 Pro-tRNA(Pro) + 34 Ser-tRNA(Ser) + 21 Thr-tRNA(Thr) + 9 Trp-tRNA(Trp) + 32 Tyr-tRNA(Tyr) + 23 Val-tRNA(Val) => 1862 H+ + 1862 phosphate + 931 ADP + 931 GDP + 19 tRNA(Ala) + 17 tRNA(Arg) + 31 tRNA(Asn) + 36 tRNA(Asp) + 8 tRNA(Cys) + 15 tRNA(Gln) + 41 tRNA(Glu) + 17 tRNA(Gly) + 11 tRNA(His) + 24 tRNA(Ile) + 40 tRNA(Leu) + 29 tRNA(Lys) + 12 tRNA(Met) + 24 tRNA(Phe) + 22 tRNA(Pro) + 34 tRNA(Ser) + 21 tRNA(Thr) + 9 tRNA(Trp) + 32 tRNA(Tyr) + 23 tRNA(Val) + YBR199W_peptide  (cytoplasm)

18441. r_YBR204C_peptide_translation
   1506 H2O + 753 ATP + 753 GTP + 18 Ala-tRNA(Ala) + 14 Arg-tRNA(Arg) + 22 Asn-tRNA(Asn) + 24 Asp-tRNA(Asp) + 9 Cys-tRNA(Cys) + 18 Gln-tRNA(Gln) + 25 Glu-tRNA(Glu) + 18 Gly-tRNA(Gly) + 10 His-tRNA(His) + 23 Ile-tRNA(Ile) + 40 Leu-tRNA(Leu) + 30 Lys-tRNA(Lys) + 7 Met-tRNA(Met) + 23 Phe-tRNA(Phe) + 15 Pro-tRNA(Pro) + 19 Ser-tRNA(Ser) + 14 Thr-tRNA(Thr) + 8 Trp-tRNA(Trp) + 10 Tyr-tRNA(Tyr) + 29 Val-tRNA(Val) => 1506 H+ + 1506 phosphate + 753 ADP + 753 GDP + 18 tRNA(Ala) + 14 tRNA(Arg) + 22 tRNA(Asn) + 24 tRNA(Asp) + 9 tRNA(Cys) + 18 tRNA(Gln) + 25 tRNA(Glu) + 18 tRNA(Gly) + 10 tRNA(His) + 23 tRNA(Ile) + 40 tRNA(Leu) + 30 tRNA(Lys) + 7 tRNA(Met) + 23 tRNA(Phe) + 15 tRNA(Pro) + 19 tRNA(Ser) + 14 tRNA(Thr) + 8 tRNA(Trp) + 10 tRNA(Tyr) + 29 tRNA(Val) + YBR204C_peptide  (cytoplasm)

18442. r_YBR205W_peptide_translation
   1622 H2O + 811 ATP + 811 GTP + 12 Ala-tRNA(Ala) + 20 Arg-tRNA(Arg) + 15 Asn-tRNA(Asn) + 30 Asp-tRNA(Asp) + 7 Cys-tRNA(Cys) + 8 Gln-tRNA(Gln) + 18 Glu-tRNA(Glu) + 22 Gly-tRNA(Gly) + 14 His-tRNA(His) + 27 Ile-tRNA(Ile) + 29 Leu-tRNA(Leu) + 36 Lys-tRNA(Lys) + 10 Met-tRNA(Met) + 34 Phe-tRNA(Phe) + 20 Pro-tRNA(Pro) + 35 Ser-tRNA(Ser) + 18 Thr-tRNA(Thr) + 11 Trp-tRNA(Trp) + 19 Tyr-tRNA(Tyr) + 20 Val-tRNA(Val) => 1622 H+ + 1622 phosphate + 811 ADP + 811 GDP + 12 tRNA(Ala) + 20 tRNA(Arg) + 15 tRNA(Asn) + 30 tRNA(Asp) + 7 tRNA(Cys) + 8 tRNA(Gln) + 18 tRNA(Glu) + 22 tRNA(Gly) + 14 tRNA(His) + 27 tRNA(Ile) + 29 tRNA(Leu) + 36 tRNA(Lys) + 10 tRNA(Met) + 34 tRNA(Phe) + 20 tRNA(Pro) + 35 tRNA(Ser) + 18 tRNA(Thr) + 11 tRNA(Trp) + 19 tRNA(Tyr) + 20 tRNA(Val) + YBR205W_peptide  (cytoplasm)

18443. r_YBR208C_peptide_translation
   7346 H2O + 3673 ATP + 3673 GTP + 127 Ala-tRNA(Ala) + 74 Arg-tRNA(Arg) + 82 Asn-tRNA(Asn) + 97 Asp-tRNA(Asp) + 31 Cys-tRNA(Cys) + 60 Gln-tRNA(Gln) + 127 Glu-tRNA(Glu) + 144 Gly-tRNA(Gly) + 23 His-tRNA(His) + 127 Ile-tRNA(Ile) + 156 Leu-tRNA(Leu) + 117 Lys-tRNA(Lys) + 27 Met-tRNA(Met) + 72 Phe-tRNA(Phe) + 102 Pro-tRNA(Pro) + 144 Ser-tRNA(Ser) + 95 Thr-tRNA(Thr) + 22 Trp-tRNA(Trp) + 65 Tyr-tRNA(Tyr) + 144 Val-tRNA(Val) => 7346 H+ + 7346 phosphate + 3673 ADP + 3673 GDP + 127 tRNA(Ala) + 74 tRNA(Arg) + 82 tRNA(Asn) + 97 tRNA(Asp) + 31 tRNA(Cys) + 60 tRNA(Gln) + 127 tRNA(Glu) + 144 tRNA(Gly) + 23 tRNA(His) + 127 tRNA(Ile) + 156 tRNA(Leu) + 117 tRNA(Lys) + 27 tRNA(Met) + 72 tRNA(Phe) + 102 tRNA(Pro) + 144 tRNA(Ser) + 95 tRNA(Thr) + 22 tRNA(Trp) + 65 tRNA(Tyr) + 144 tRNA(Val) + YBR208C_peptide  (cytoplasm)

18444. r_YBR213W_peptide_translation
   1102 H2O + 551 ATP + 551 GTP + 11 Ala-tRNA(Ala) + 19 Arg-tRNA(Arg) + 11 Asn-tRNA(Asn) + 26 Asp-tRNA(Asp) + 8 Cys-tRNA(Cys) + 12 Gln-tRNA(Gln) + 17 Glu-tRNA(Glu) + 15 Gly-tRNA(Gly) + 6 His-tRNA(His) + 20 Ile-tRNA(Ile) + 35 Leu-tRNA(Leu) + 20 Lys-tRNA(Lys) + 6 Met-tRNA(Met) + 13 Phe-tRNA(Phe) + 13 Pro-tRNA(Pro) + 11 Ser-tRNA(Ser) + 8 Thr-tRNA(Thr) + 3 Trp-tRNA(Trp) + 10 Tyr-tRNA(Tyr) + 11 Val-tRNA(Val) => 1102 H+ + 1102 phosphate + 551 ADP + 551 GDP + 11 tRNA(Ala) + 19 tRNA(Arg) + 11 tRNA(Asn) + 26 tRNA(Asp) + 8 tRNA(Cys) + 12 tRNA(Gln) + 17 tRNA(Glu) + 15 tRNA(Gly) + 6 tRNA(His) + 20 tRNA(Ile) + 35 tRNA(Leu) + 20 tRNA(Lys) + 6 tRNA(Met) + 13 tRNA(Phe) + 13 tRNA(Pro) + 11 tRNA(Ser) + 8 tRNA(Thr) + 3 tRNA(Trp) + 10 tRNA(Tyr) + 11 tRNA(Val) + YBR213W_peptide  (cytoplasm)

18445. r_YBR218C_peptide_translation
   4726 H2O + 2363 ATP + 2363 GTP + 102 Ala-tRNA(Ala) + 65 Arg-tRNA(Arg) + 46 Asn-tRNA(Asn) + 75 Asp-tRNA(Asp) + 12 Cys-tRNA(Cys) + 48 Gln-tRNA(Gln) + 75 Glu-tRNA(Glu) + 90 Gly-tRNA(Gly) + 30 His-tRNA(His) + 73 Ile-tRNA(Ile) + 109 Leu-tRNA(Leu) + 69 Lys-tRNA(Lys) + 26 Met-tRNA(Met) + 43 Phe-tRNA(Phe) + 55 Pro-tRNA(Pro) + 65 Ser-tRNA(Ser) + 62 Thr-tRNA(Thr) + 8 Trp-tRNA(Trp) + 32 Tyr-tRNA(Tyr) + 96 Val-tRNA(Val) => 4726 H+ + 4726 phosphate + 2363 ADP + 2363 GDP + 102 tRNA(Ala) + 65 tRNA(Arg) + 46 tRNA(Asn) + 75 tRNA(Asp) + 12 tRNA(Cys) + 48 tRNA(Gln) + 75 tRNA(Glu) + 90 tRNA(Gly) + 30 tRNA(His) + 73 tRNA(Ile) + 109 tRNA(Leu) + 69 tRNA(Lys) + 26 tRNA(Met) + 43 tRNA(Phe) + 55 tRNA(Pro) + 65 tRNA(Ser) + 62 tRNA(Thr) + 8 tRNA(Trp) + 32 tRNA(Tyr) + 96 tRNA(Val) + YBR218C_peptide  (cytoplasm)

18446. r_YBR221C_peptide_translation
   1470 H2O + 735 ATP + 735 GTP + 40 Ala-tRNA(Ala) + 19 Arg-tRNA(Arg) + 11 Asn-tRNA(Asn) + 17 Asp-tRNA(Asp) + Cys-tRNA(Cys) + 10 Gln-tRNA(Gln) + 30 Glu-tRNA(Glu) + 23 Gly-tRNA(Gly) + 4 His-tRNA(His) + 20 Ile-tRNA(Ile) + 28 Leu-tRNA(Leu) + 19 Lys-tRNA(Lys) + 9 Met-tRNA(Met) + 20 Phe-tRNA(Phe) + 20 Pro-tRNA(Pro) + 27 Ser-tRNA(Ser) + 23 Thr-tRNA(Thr) + Trp-tRNA(Trp) + 12 Tyr-tRNA(Tyr) + 33 Val-tRNA(Val) => 1470 H+ + 1470 phosphate + 735 ADP + 735 GDP + 40 tRNA(Ala) + 19 tRNA(Arg) + 11 tRNA(Asn) + 17 tRNA(Asp) + tRNA(Cys) + 10 tRNA(Gln) + 30 tRNA(Glu) + 23 tRNA(Gly) + 4 tRNA(His) + 20 tRNA(Ile) + 28 tRNA(Leu) + 19 tRNA(Lys) + 9 tRNA(Met) + 20 tRNA(Phe) + 20 tRNA(Pro) + 27 tRNA(Ser) + 23 tRNA(Thr) + tRNA(Trp) + 12 tRNA(Tyr) + 33 tRNA(Val) + YBR221C_peptide  (cytoplasm)

18447. r_YBR222C_peptide_translation
   2178 H2O + 1089 ATP + 1089 GTP + 35 Ala-tRNA(Ala) + 22 Arg-tRNA(Arg) + 35 Asn-tRNA(Asn) + 24 Asp-tRNA(Asp) + 5 Cys-tRNA(Cys) + 13 Gln-tRNA(Gln) + 25 Glu-tRNA(Glu) + 32 Gly-tRNA(Gly) + 12 His-tRNA(His) + 29 Ile-tRNA(Ile) + 43 Leu-tRNA(Leu) + 40 Lys-tRNA(Lys) + 15 Met-tRNA(Met) + 35 Phe-tRNA(Phe) + 35 Pro-tRNA(Pro) + 36 Ser-tRNA(Ser) + 41 Thr-tRNA(Thr) + 2 Trp-tRNA(Trp) + 18 Tyr-tRNA(Tyr) + 47 Val-tRNA(Val) => 2178 H+ + 2178 phosphate + 1089 ADP + 1089 GDP + 35 tRNA(Ala) + 22 tRNA(Arg) + 35 tRNA(Asn) + 24 tRNA(Asp) + 5 tRNA(Cys) + 13 tRNA(Gln) + 25 tRNA(Glu) + 32 tRNA(Gly) + 12 tRNA(His) + 29 tRNA(Ile) + 43 tRNA(Leu) + 40 tRNA(Lys) + 15 tRNA(Met) + 35 tRNA(Phe) + 35 tRNA(Pro) + 36 tRNA(Ser) + 41 tRNA(Thr) + 2 tRNA(Trp) + 18 tRNA(Tyr) + 47 tRNA(Val) + YBR222C_peptide  (cytoplasm)

18448. r_YBR229C_peptide_translation
   3822 H2O + 1911 ATP + 1911 GTP + 44 Ala-tRNA(Ala) + 34 Arg-tRNA(Arg) + 64 Asn-tRNA(Asn) + 61 Asp-tRNA(Asp) + 6 Cys-tRNA(Cys) + 26 Gln-tRNA(Gln) + 56 Glu-tRNA(Glu) + 42 Gly-tRNA(Gly) + 35 His-tRNA(His) + 77 Ile-tRNA(Ile) + 76 Leu-tRNA(Leu) + 57 Lys-tRNA(Lys) + 25 Met-tRNA(Met) + 64 Phe-tRNA(Phe) + 50 Pro-tRNA(Pro) + 73 Ser-tRNA(Ser) + 58 Thr-tRNA(Thr) + 20 Trp-tRNA(Trp) + 39 Tyr-tRNA(Tyr) + 48 Val-tRNA(Val) => 3822 H+ + 3822 phosphate + 1911 ADP + 1911 GDP + 44 tRNA(Ala) + 34 tRNA(Arg) + 64 tRNA(Asn) + 61 tRNA(Asp) + 6 tRNA(Cys) + 26 tRNA(Gln) + 56 tRNA(Glu) + 42 tRNA(Gly) + 35 tRNA(His) + 77 tRNA(Ile) + 76 tRNA(Leu) + 57 tRNA(Lys) + 25 tRNA(Met) + 64 tRNA(Phe) + 50 tRNA(Pro) + 73 tRNA(Ser) + 58 tRNA(Thr) + 20 tRNA(Trp) + 39 tRNA(Tyr) + 48 tRNA(Val) + YBR229C_peptide  (cytoplasm)

18449. r_YBR235W_peptide_translation
   4486 H2O + 2243 ATP + 2243 GTP + 64 Ala-tRNA(Ala) + 44 Arg-tRNA(Arg) + 52 Asn-tRNA(Asn) + 49 Asp-tRNA(Asp) + 16 Cys-tRNA(Cys) + 48 Gln-tRNA(Gln) + 39 Glu-tRNA(Glu) + 75 Gly-tRNA(Gly) + 17 His-tRNA(His) + 83 Ile-tRNA(Ile) + 127 Leu-tRNA(Leu) + 56 Lys-tRNA(Lys) + 28 Met-tRNA(Met) + 62 Phe-tRNA(Phe) + 57 Pro-tRNA(Pro) + 99 Ser-tRNA(Ser) + 82 Thr-tRNA(Thr) + 15 Trp-tRNA(Trp) + 31 Tyr-tRNA(Tyr) + 77 Val-tRNA(Val) => 4486 H+ + 4486 phosphate + 2243 ADP + 2243 GDP + 64 tRNA(Ala) + 44 tRNA(Arg) + 52 tRNA(Asn) + 49 tRNA(Asp) + 16 tRNA(Cys) + 48 tRNA(Gln) + 39 tRNA(Glu) + 75 tRNA(Gly) + 17 tRNA(His) + 83 tRNA(Ile) + 127 tRNA(Leu) + 56 tRNA(Lys) + 28 tRNA(Met) + 62 tRNA(Phe) + 57 tRNA(Pro) + 99 tRNA(Ser) + 82 tRNA(Thr) + 15 tRNA(Trp) + 31 tRNA(Tyr) + 77 tRNA(Val) + YBR235W_peptide  (cytoplasm)

18450. r_YBR241C_peptide_translation
   1958 H2O + 979 ATP + 979 GTP + 44 Ala-tRNA(Ala) + 16 Arg-tRNA(Arg) + 16 Asn-tRNA(Asn) + 12 Asp-tRNA(Asp) + 8 Cys-tRNA(Cys) + 19 Gln-tRNA(Gln) + 19 Glu-tRNA(Glu) + 42 Gly-tRNA(Gly) + 9 His-tRNA(His) + 41 Ile-tRNA(Ile) + 51 Leu-tRNA(Leu) + 14 Lys-tRNA(Lys) + 13 Met-tRNA(Met) + 25 Phe-tRNA(Phe) + 19 Pro-tRNA(Pro) + 42 Ser-tRNA(Ser) + 31 Thr-tRNA(Thr) + 11 Trp-tRNA(Trp) + 24 Tyr-tRNA(Tyr) + 33 Val-tRNA(Val) => 1958 H+ + 1958 phosphate + 979 ADP + 979 GDP + 44 tRNA(Ala) + 16 tRNA(Arg) + 16 tRNA(Asn) + 12 tRNA(Asp) + 8 tRNA(Cys) + 19 tRNA(Gln) + 19 tRNA(Glu) + 42 tRNA(Gly) + 9 tRNA(His) + 41 tRNA(Ile) + 51 tRNA(Leu) + 14 tRNA(Lys) + 13 tRNA(Met) + 25 tRNA(Phe) + 19 tRNA(Pro) + 42 tRNA(Ser) + 31 tRNA(Thr) + 11 tRNA(Trp) + 24 tRNA(Tyr) + 33 tRNA(Val) + YBR241C_peptide  (cytoplasm)

18451. r_YBR243C_peptide_translation
   1798 H2O + 899 ATP + 899 GTP + 29 Ala-tRNA(Ala) + 16 Arg-tRNA(Arg) + 18 Asn-tRNA(Asn) + 18 Asp-tRNA(Asp) + 10 Cys-tRNA(Cys) + 5 Gln-tRNA(Gln) + 13 Glu-tRNA(Glu) + 32 Gly-tRNA(Gly) + 10 His-tRNA(His) + 41 Ile-tRNA(Ile) + 65 Leu-tRNA(Leu) + 21 Lys-tRNA(Lys) + 16 Met-tRNA(Met) + 31 Phe-tRNA(Phe) + 25 Pro-tRNA(Pro) + 24 Ser-tRNA(Ser) + 17 Thr-tRNA(Thr) + 8 Trp-tRNA(Trp) + 19 Tyr-tRNA(Tyr) + 31 Val-tRNA(Val) => 1798 H+ + 1798 phosphate + 899 ADP + 899 GDP + 29 tRNA(Ala) + 16 tRNA(Arg) + 18 tRNA(Asn) + 18 tRNA(Asp) + 10 tRNA(Cys) + 5 tRNA(Gln) + 13 tRNA(Glu) + 32 tRNA(Gly) + 10 tRNA(His) + 41 tRNA(Ile) + 65 tRNA(Leu) + 21 tRNA(Lys) + 16 tRNA(Met) + 31 tRNA(Phe) + 25 tRNA(Pro) + 24 tRNA(Ser) + 17 tRNA(Thr) + 8 tRNA(Trp) + 19 tRNA(Tyr) + 31 tRNA(Val) + YBR243C_peptide  (cytoplasm)

18452. r_YBR244W_peptide_translation
   654 H2O + 327 ATP + 327 GTP + 3 Ala-tRNA(Ala) + Arg-tRNA(Arg) + 8 Asn-tRNA(Asn) + 9 Asp-tRNA(Asp) + 4 Cys-tRNA(Cys) + 11 Gln-tRNA(Gln) + 10 Glu-tRNA(Glu) + 13 Gly-tRNA(Gly) + 7 Ile-tRNA(Ile) + 15 Leu-tRNA(Leu) + 22 Lys-tRNA(Lys) + 3 Met-tRNA(Met) + 13 Phe-tRNA(Phe) + 5 Pro-tRNA(Pro) + 14 Ser-tRNA(Ser) + 6 Thr-tRNA(Thr) + Trp-tRNA(Trp) + 7 Tyr-tRNA(Tyr) + 11 Val-tRNA(Val) => 654 H+ + 654 phosphate + 327 ADP + 327 GDP + 3 tRNA(Ala) + tRNA(Arg) + 8 tRNA(Asn) + 9 tRNA(Asp) + 4 tRNA(Cys) + 11 tRNA(Gln) + 10 tRNA(Glu) + 13 tRNA(Gly) + 7 tRNA(Ile) + 15 tRNA(Leu) + 22 tRNA(Lys) + 3 tRNA(Met) + 13 tRNA(Phe) + 5 tRNA(Pro) + 14 tRNA(Ser) + 6 tRNA(Thr) + tRNA(Trp) + 7 tRNA(Tyr) + 11 tRNA(Val) + YBR244W_peptide  (cytoplasm)

18453. r_YBR248C_peptide_translation
   2214 H2O + 1107 ATP + 1107 GTP + 37 Ala-tRNA(Ala) + 20 Arg-tRNA(Arg) + 30 Asn-tRNA(Asn) + 34 Asp-tRNA(Asp) + 9 Cys-tRNA(Cys) + 16 Gln-tRNA(Gln) + 43 Glu-tRNA(Glu) + 50 Gly-tRNA(Gly) + 9 His-tRNA(His) + 33 Ile-tRNA(Ile) + 44 Leu-tRNA(Leu) + 43 Lys-tRNA(Lys) + 7 Met-tRNA(Met) + 24 Phe-tRNA(Phe) + 25 Pro-tRNA(Pro) + 34 Ser-tRNA(Ser) + 22 Thr-tRNA(Thr) + 4 Trp-tRNA(Trp) + 25 Tyr-tRNA(Tyr) + 44 Val-tRNA(Val) => 2214 H+ + 2214 phosphate + 1107 ADP + 1107 GDP + 37 tRNA(Ala) + 20 tRNA(Arg) + 30 tRNA(Asn) + 34 tRNA(Asp) + 9 tRNA(Cys) + 16 tRNA(Gln) + 43 tRNA(Glu) + 50 tRNA(Gly) + 9 tRNA(His) + 33 tRNA(Ile) + 44 tRNA(Leu) + 43 tRNA(Lys) + 7 tRNA(Met) + 24 tRNA(Phe) + 25 tRNA(Pro) + 34 tRNA(Ser) + 22 tRNA(Thr) + 4 tRNA(Trp) + 25 tRNA(Tyr) + 44 tRNA(Val) + YBR248C_peptide  (cytoplasm)

18454. r_YBR249C_peptide_translation
   1486 H2O + 743 ATP + 743 GTP + 37 Ala-tRNA(Ala) + 17 Arg-tRNA(Arg) + 24 Asn-tRNA(Asn) + 20 Asp-tRNA(Asp) + 5 Cys-tRNA(Cys) + 14 Gln-tRNA(Gln) + 22 Glu-tRNA(Glu) + 35 Gly-tRNA(Gly) + 8 His-tRNA(His) + 25 Ile-tRNA(Ile) + 31 Leu-tRNA(Leu) + 23 Lys-tRNA(Lys) + 9 Met-tRNA(Met) + 9 Phe-tRNA(Phe) + 15 Pro-tRNA(Pro) + 21 Ser-tRNA(Ser) + 22 Thr-tRNA(Thr) + 2 Trp-tRNA(Trp) + 7 Tyr-tRNA(Tyr) + 25 Val-tRNA(Val) => 1486 H+ + 1486 phosphate + 743 ADP + 743 GDP + 37 tRNA(Ala) + 17 tRNA(Arg) + 24 tRNA(Asn) + 20 tRNA(Asp) + 5 tRNA(Cys) + 14 tRNA(Gln) + 22 tRNA(Glu) + 35 tRNA(Gly) + 8 tRNA(His) + 25 tRNA(Ile) + 31 tRNA(Leu) + 23 tRNA(Lys) + 9 tRNA(Met) + 9 tRNA(Phe) + 15 tRNA(Pro) + 21 tRNA(Ser) + 22 tRNA(Thr) + 2 tRNA(Trp) + 7 tRNA(Tyr) + 25 tRNA(Val) + YBR249C_peptide  (cytoplasm)

18455. r_YBR252W_peptide_translation
   594 H2O + 297 ATP + 297 GTP + 16 Ala-tRNA(Ala) + 7 Arg-tRNA(Arg) + 3 Asn-tRNA(Asn) + 11 Asp-tRNA(Asp) + 7 Gln-tRNA(Gln) + 4 Glu-tRNA(Glu) + 17 Gly-tRNA(Gly) + His-tRNA(His) + 11 Ile-tRNA(Ile) + 7 Leu-tRNA(Leu) + 8 Lys-tRNA(Lys) + 4 Met-tRNA(Met) + 4 Phe-tRNA(Phe) + 4 Pro-tRNA(Pro) + 12 Ser-tRNA(Ser) + 12 Thr-tRNA(Thr) + 4 Tyr-tRNA(Tyr) + 16 Val-tRNA(Val) => 594 H+ + 594 phosphate + 297 ADP + 297 GDP + 16 tRNA(Ala) + 7 tRNA(Arg) + 3 tRNA(Asn) + 11 tRNA(Asp) + 7 tRNA(Gln) + 4 tRNA(Glu) + 17 tRNA(Gly) + tRNA(His) + 11 tRNA(Ile) + 7 tRNA(Leu) + 8 tRNA(Lys) + 4 tRNA(Met) + 4 tRNA(Phe) + 4 tRNA(Pro) + 12 tRNA(Ser) + 12 tRNA(Thr) + 4 tRNA(Tyr) + 16 tRNA(Val) + YBR252W_peptide  (cytoplasm)

18456. r_YBR256C_peptide_translation
   958 H2O + 479 ATP + 479 GTP + 6 Ala-tRNA(Ala) + 7 Arg-tRNA(Arg) + 17 Asn-tRNA(Asn) + 14 Asp-tRNA(Asp) + 4 Cys-tRNA(Cys) + 11 Gln-tRNA(Gln) + 15 Glu-tRNA(Glu) + 22 Gly-tRNA(Gly) + 4 His-tRNA(His) + 28 Ile-tRNA(Ile) + 14 Leu-tRNA(Leu) + 14 Lys-tRNA(Lys) + 6 Met-tRNA(Met) + 9 Phe-tRNA(Phe) + 5 Pro-tRNA(Pro) + 18 Ser-tRNA(Ser) + 16 Thr-tRNA(Thr) + Trp-tRNA(Trp) + 6 Tyr-tRNA(Tyr) + 22 Val-tRNA(Val) => 958 H+ + 958 phosphate + 479 ADP + 479 GDP + 6 tRNA(Ala) + 7 tRNA(Arg) + 17 tRNA(Asn) + 14 tRNA(Asp) + 4 tRNA(Cys) + 11 tRNA(Gln) + 15 tRNA(Glu) + 22 tRNA(Gly) + 4 tRNA(His) + 28 tRNA(Ile) + 14 tRNA(Leu) + 14 tRNA(Lys) + 6 tRNA(Met) + 9 tRNA(Phe) + 5 tRNA(Pro) + 18 tRNA(Ser) + 16 tRNA(Thr) + tRNA(Trp) + 6 tRNA(Tyr) + 22 tRNA(Val) + YBR256C_peptide  (cytoplasm)

18457. r_YBR263W_peptide_translation
   1966 H2O + 983 ATP + 983 GTP + 39 Ala-tRNA(Ala) + 20 Arg-tRNA(Arg) + 18 Asn-tRNA(Asn) + 21 Asp-tRNA(Asp) + 4 Cys-tRNA(Cys) + 19 Gln-tRNA(Gln) + 28 Glu-tRNA(Glu) + 43 Gly-tRNA(Gly) + 14 His-tRNA(His) + 29 Ile-tRNA(Ile) + 44 Leu-tRNA(Leu) + 35 Lys-tRNA(Lys) + 15 Met-tRNA(Met) + 18 Phe-tRNA(Phe) + 25 Pro-tRNA(Pro) + 43 Ser-tRNA(Ser) + 25 Thr-tRNA(Thr) + 3 Trp-tRNA(Trp) + 19 Tyr-tRNA(Tyr) + 29 Val-tRNA(Val) => 1966 H+ + 1966 phosphate + 983 ADP + 983 GDP + 39 tRNA(Ala) + 20 tRNA(Arg) + 18 tRNA(Asn) + 21 tRNA(Asp) + 4 tRNA(Cys) + 19 tRNA(Gln) + 28 tRNA(Glu) + 43 tRNA(Gly) + 14 tRNA(His) + 29 tRNA(Ile) + 44 tRNA(Leu) + 35 tRNA(Lys) + 15 tRNA(Met) + 18 tRNA(Phe) + 25 tRNA(Pro) + 43 tRNA(Ser) + 25 tRNA(Thr) + 3 tRNA(Trp) + 19 tRNA(Tyr) + 29 tRNA(Val) + YBR263W_peptide  (cytoplasm)

18458. r_YBR265W_peptide_translation
   1286 H2O + 643 ATP + 643 GTP + 25 Ala-tRNA(Ala) + 14 Arg-tRNA(Arg) + 12 Asn-tRNA(Asn) + 16 Asp-tRNA(Asp) + 10 Cys-tRNA(Cys) + 13 Gln-tRNA(Gln) + 22 Glu-tRNA(Glu) + 21 Gly-tRNA(Gly) + 6 His-tRNA(His) + 22 Ile-tRNA(Ile) + 36 Leu-tRNA(Leu) + 20 Lys-tRNA(Lys) + 7 Met-tRNA(Met) + 16 Phe-tRNA(Phe) + 12 Pro-tRNA(Pro) + 17 Ser-tRNA(Ser) + 18 Thr-tRNA(Thr) + 4 Trp-tRNA(Trp) + 12 Tyr-tRNA(Tyr) + 18 Val-tRNA(Val) => 1286 H+ + 1286 phosphate + 643 ADP + 643 GDP + 25 tRNA(Ala) + 14 tRNA(Arg) + 12 tRNA(Asn) + 16 tRNA(Asp) + 10 tRNA(Cys) + 13 tRNA(Gln) + 22 tRNA(Glu) + 21 tRNA(Gly) + 6 tRNA(His) + 22 tRNA(Ile) + 36 tRNA(Leu) + 20 tRNA(Lys) + 7 tRNA(Met) + 16 tRNA(Phe) + 12 tRNA(Pro) + 17 tRNA(Ser) + 18 tRNA(Thr) + 4 tRNA(Trp) + 12 tRNA(Tyr) + 18 tRNA(Val) + YBR265W_peptide  (cytoplasm)

18459. r_YBR281C_peptide_translation
   3518 H2O + 1759 ATP + 1759 GTP + 36 Ala-tRNA(Ala) + 25 Arg-tRNA(Arg) + 57 Asn-tRNA(Asn) + 47 Asp-tRNA(Asp) + 11 Cys-tRNA(Cys) + 41 Gln-tRNA(Gln) + 54 Glu-tRNA(Glu) + 57 Gly-tRNA(Gly) + 20 His-tRNA(His) + 73 Ile-tRNA(Ile) + 92 Leu-tRNA(Leu) + 51 Lys-tRNA(Lys) + 9 Met-tRNA(Met) + 35 Phe-tRNA(Phe) + 29 Pro-tRNA(Pro) + 93 Ser-tRNA(Ser) + 53 Thr-tRNA(Thr) + 16 Trp-tRNA(Trp) + 27 Tyr-tRNA(Tyr) + 53 Val-tRNA(Val) => 3518 H+ + 3518 phosphate + 1759 ADP + 1759 GDP + 36 tRNA(Ala) + 25 tRNA(Arg) + 57 tRNA(Asn) + 47 tRNA(Asp) + 11 tRNA(Cys) + 41 tRNA(Gln) + 54 tRNA(Glu) + 57 tRNA(Gly) + 20 tRNA(His) + 73 tRNA(Ile) + 92 tRNA(Leu) + 51 tRNA(Lys) + 9 tRNA(Met) + 35 tRNA(Phe) + 29 tRNA(Pro) + 93 tRNA(Ser) + 53 tRNA(Thr) + 16 tRNA(Trp) + 27 tRNA(Tyr) + 53 tRNA(Val) + YBR281C_peptide  (cytoplasm)

18460. r_YBR291C_peptide_translation
   1202 H2O + 601 ATP + 601 GTP + 27 Ala-tRNA(Ala) + 14 Arg-tRNA(Arg) + 8 Asn-tRNA(Asn) + 14 Asp-tRNA(Asp) + 4 Cys-tRNA(Cys) + 7 Gln-tRNA(Gln) + 9 Glu-tRNA(Glu) + 28 Gly-tRNA(Gly) + 2 His-tRNA(His) + 18 Ile-tRNA(Ile) + 30 Leu-tRNA(Leu) + 23 Lys-tRNA(Lys) + 8 Met-tRNA(Met) + 14 Phe-tRNA(Phe) + 11 Pro-tRNA(Pro) + 26 Ser-tRNA(Ser) + 25 Thr-tRNA(Thr) + Trp-tRNA(Trp) + 11 Tyr-tRNA(Tyr) + 20 Val-tRNA(Val) => 1202 H+ + 1202 phosphate + 601 ADP + 601 GDP + 27 tRNA(Ala) + 14 tRNA(Arg) + 8 tRNA(Asn) + 14 tRNA(Asp) + 4 tRNA(Cys) + 7 tRNA(Gln) + 9 tRNA(Glu) + 28 tRNA(Gly) + 2 tRNA(His) + 18 tRNA(Ile) + 30 tRNA(Leu) + 23 tRNA(Lys) + 8 tRNA(Met) + 14 tRNA(Phe) + 11 tRNA(Pro) + 26 tRNA(Ser) + 25 tRNA(Thr) + tRNA(Trp) + 11 tRNA(Tyr) + 20 tRNA(Val) + YBR291C_peptide  (cytoplasm)

18461. r_YBR293W_peptide_translation
   1902 H2O + 951 ATP + 951 GTP + 27 Ala-tRNA(Ala) + 16 Arg-tRNA(Arg) + 21 Asn-tRNA(Asn) + 9 Asp-tRNA(Asp) + 8 Cys-tRNA(Cys) + 13 Gln-tRNA(Gln) + 7 Glu-tRNA(Glu) + 39 Gly-tRNA(Gly) + 3 His-tRNA(His) + 49 Ile-tRNA(Ile) + 74 Leu-tRNA(Leu) + 20 Lys-tRNA(Lys) + 11 Met-tRNA(Met) + 33 Phe-tRNA(Phe) + 14 Pro-tRNA(Pro) + 58 Ser-tRNA(Ser) + 31 Thr-tRNA(Thr) + 6 Trp-tRNA(Trp) + 14 Tyr-tRNA(Tyr) + 22 Val-tRNA(Val) => 1902 H+ + 1902 phosphate + 951 ADP + 951 GDP + 27 tRNA(Ala) + 16 tRNA(Arg) + 21 tRNA(Asn) + 9 tRNA(Asp) + 8 tRNA(Cys) + 13 tRNA(Gln) + 7 tRNA(Glu) + 39 tRNA(Gly) + 3 tRNA(His) + 49 tRNA(Ile) + 74 tRNA(Leu) + 20 tRNA(Lys) + 11 tRNA(Met) + 33 tRNA(Phe) + 14 tRNA(Pro) + 58 tRNA(Ser) + 31 tRNA(Thr) + 6 tRNA(Trp) + 14 tRNA(Tyr) + 22 tRNA(Val) + YBR293W_peptide  (cytoplasm)

18462. r_YBR294W_peptide_translation
   3442 H2O + 1721 ATP + 1721 GTP + 58 Ala-tRNA(Ala) + 31 Arg-tRNA(Arg) + 41 Asn-tRNA(Asn) + 43 Asp-tRNA(Asp) + 14 Cys-tRNA(Cys) + 18 Gln-tRNA(Gln) + 43 Glu-tRNA(Glu) + 46 Gly-tRNA(Gly) + 15 His-tRNA(His) + 63 Ile-tRNA(Ile) + 75 Leu-tRNA(Leu) + 50 Lys-tRNA(Lys) + 12 Met-tRNA(Met) + 46 Phe-tRNA(Phe) + 39 Pro-tRNA(Pro) + 81 Ser-tRNA(Ser) + 57 Thr-tRNA(Thr) + 16 Trp-tRNA(Trp) + 38 Tyr-tRNA(Tyr) + 74 Val-tRNA(Val) => 3442 H+ + 3442 phosphate + 1721 ADP + 1721 GDP + 58 tRNA(Ala) + 31 tRNA(Arg) + 41 tRNA(Asn) + 43 tRNA(Asp) + 14 tRNA(Cys) + 18 tRNA(Gln) + 43 tRNA(Glu) + 46 tRNA(Gly) + 15 tRNA(His) + 63 tRNA(Ile) + 75 tRNA(Leu) + 50 tRNA(Lys) + 12 tRNA(Met) + 46 tRNA(Phe) + 39 tRNA(Pro) + 81 tRNA(Ser) + 57 tRNA(Thr) + 16 tRNA(Trp) + 38 tRNA(Tyr) + 74 tRNA(Val) + YBR294W_peptide  (cytoplasm)

18463. r_YBR295W_peptide_translation
   4870 H2O + 2435 ATP + 2435 GTP + 75 Ala-tRNA(Ala) + 55 Arg-tRNA(Arg) + 51 Asn-tRNA(Asn) + 54 Asp-tRNA(Asp) + 42 Cys-tRNA(Cys) + 31 Gln-tRNA(Gln) + 76 Glu-tRNA(Glu) + 88 Gly-tRNA(Gly) + 29 His-tRNA(His) + 95 Ile-tRNA(Ile) + 96 Leu-tRNA(Leu) + 77 Lys-tRNA(Lys) + 20 Met-tRNA(Met) + 39 Phe-tRNA(Phe) + 34 Pro-tRNA(Pro) + 136 Ser-tRNA(Ser) + 80 Thr-tRNA(Thr) + 6 Trp-tRNA(Trp) + 24 Tyr-tRNA(Tyr) + 109 Val-tRNA(Val) => 4870 H+ + 4870 phosphate + 2435 ADP + 2435 GDP + 75 tRNA(Ala) + 55 tRNA(Arg) + 51 tRNA(Asn) + 54 tRNA(Asp) + 42 tRNA(Cys) + 31 tRNA(Gln) + 76 tRNA(Glu) + 88 tRNA(Gly) + 29 tRNA(His) + 95 tRNA(Ile) + 96 tRNA(Leu) + 77 tRNA(Lys) + 20 tRNA(Met) + 39 tRNA(Phe) + 34 tRNA(Pro) + 136 tRNA(Ser) + 80 tRNA(Thr) + 6 tRNA(Trp) + 24 tRNA(Tyr) + 109 tRNA(Val) + YBR295W_peptide  (cytoplasm)

18464. r_YBR296C_peptide_translation
   2302 H2O + 1151 ATP + 1151 GTP + 55 Ala-tRNA(Ala) + 16 Arg-tRNA(Arg) + 26 Asn-tRNA(Asn) + 24 Asp-tRNA(Asp) + 5 Cys-tRNA(Cys) + 15 Gln-tRNA(Gln) + 20 Glu-tRNA(Glu) + 46 Gly-tRNA(Gly) + 7 His-tRNA(His) + 53 Ile-tRNA(Ile) + 53 Leu-tRNA(Leu) + 24 Lys-tRNA(Lys) + 16 Met-tRNA(Met) + 27 Phe-tRNA(Phe) + 18 Pro-tRNA(Pro) + 48 Ser-tRNA(Ser) + 38 Thr-tRNA(Thr) + 18 Trp-tRNA(Trp) + 19 Tyr-tRNA(Tyr) + 47 Val-tRNA(Val) => 2302 H+ + 2302 phosphate + 1151 ADP + 1151 GDP + 55 tRNA(Ala) + 16 tRNA(Arg) + 26 tRNA(Asn) + 24 tRNA(Asp) + 5 tRNA(Cys) + 15 tRNA(Gln) + 20 tRNA(Glu) + 46 tRNA(Gly) + 7 tRNA(His) + 53 tRNA(Ile) + 53 tRNA(Leu) + 24 tRNA(Lys) + 16 tRNA(Met) + 27 tRNA(Phe) + 18 tRNA(Pro) + 48 tRNA(Ser) + 38 tRNA(Thr) + 18 tRNA(Trp) + 19 tRNA(Tyr) + 47 tRNA(Val) + YBR296C_peptide  (cytoplasm)

18465. r_YBR298C_peptide_translation
   2462 H2O + 1231 ATP + 1231 GTP + 56 Ala-tRNA(Ala) + 21 Arg-tRNA(Arg) + 25 Asn-tRNA(Asn) + 26 Asp-tRNA(Asp) + 18 Cys-tRNA(Cys) + 18 Gln-tRNA(Gln) + 36 Glu-tRNA(Glu) + 49 Gly-tRNA(Gly) + 3 His-tRNA(His) + 40 Ile-tRNA(Ile) + 62 Leu-tRNA(Leu) + 36 Lys-tRNA(Lys) + 19 Met-tRNA(Met) + 34 Phe-tRNA(Phe) + 21 Pro-tRNA(Pro) + 44 Ser-tRNA(Ser) + 32 Thr-tRNA(Thr) + 16 Trp-tRNA(Trp) + 26 Tyr-tRNA(Tyr) + 33 Val-tRNA(Val) => 2462 H+ + 2462 phosphate + 1231 ADP + 1231 GDP + 56 tRNA(Ala) + 21 tRNA(Arg) + 25 tRNA(Asn) + 26 tRNA(Asp) + 18 tRNA(Cys) + 18 tRNA(Gln) + 36 tRNA(Glu) + 49 tRNA(Gly) + 3 tRNA(His) + 40 tRNA(Ile) + 62 tRNA(Leu) + 36 tRNA(Lys) + 19 tRNA(Met) + 34 tRNA(Phe) + 21 tRNA(Pro) + 44 tRNA(Ser) + 32 tRNA(Thr) + 16 tRNA(Trp) + 26 tRNA(Tyr) + 33 tRNA(Val) + YBR298C_peptide  (cytoplasm)

18466. r_YBR299W_peptide_translation
   2342 H2O + 1171 ATP + 1171 GTP + 25 Ala-tRNA(Ala) + 26 Arg-tRNA(Arg) + 29 Asn-tRNA(Asn) + 45 Asp-tRNA(Asp) + 5 Cys-tRNA(Cys) + 17 Gln-tRNA(Gln) + 43 Glu-tRNA(Glu) + 37 Gly-tRNA(Gly) + 14 His-tRNA(His) + 35 Ile-tRNA(Ile) + 38 Leu-tRNA(Leu) + 46 Lys-tRNA(Lys) + 9 Met-tRNA(Met) + 42 Phe-tRNA(Phe) + 28 Pro-tRNA(Pro) + 44 Ser-tRNA(Ser) + 33 Thr-tRNA(Thr) + 20 Trp-tRNA(Trp) + 26 Tyr-tRNA(Tyr) + 23 Val-tRNA(Val) => 2342 H+ + 2342 phosphate + 1171 ADP + 1171 GDP + 25 tRNA(Ala) + 26 tRNA(Arg) + 29 tRNA(Asn) + 45 tRNA(Asp) + 5 tRNA(Cys) + 17 tRNA(Gln) + 43 tRNA(Glu) + 37 tRNA(Gly) + 14 tRNA(His) + 35 tRNA(Ile) + 38 tRNA(Leu) + 46 tRNA(Lys) + 9 tRNA(Met) + 42 tRNA(Phe) + 28 tRNA(Pro) + 44 tRNA(Ser) + 33 tRNA(Thr) + 20 tRNA(Trp) + 26 tRNA(Tyr) + 23 tRNA(Val) + YBR299W_peptide  (cytoplasm)

18467. r_YCL004W_peptide_translation
   2090 H2O + 1045 ATP + 1045 GTP + 29 Ala-tRNA(Ala) + 26 Arg-tRNA(Arg) + 32 Asn-tRNA(Asn) + 22 Asp-tRNA(Asp) + 5 Cys-tRNA(Cys) + 24 Gln-tRNA(Gln) + 19 Glu-tRNA(Glu) + 24 Gly-tRNA(Gly) + 8 His-tRNA(His) + 33 Ile-tRNA(Ile) + 64 Leu-tRNA(Leu) + 42 Lys-tRNA(Lys) + 6 Met-tRNA(Met) + 26 Phe-tRNA(Phe) + 26 Pro-tRNA(Pro) + 49 Ser-tRNA(Ser) + 34 Thr-tRNA(Thr) + 7 Trp-tRNA(Trp) + 25 Tyr-tRNA(Tyr) + 21 Val-tRNA(Val) => 2090 H+ + 2090 phosphate + 1045 ADP + 1045 GDP + 29 tRNA(Ala) + 26 tRNA(Arg) + 32 tRNA(Asn) + 22 tRNA(Asp) + 5 tRNA(Cys) + 24 tRNA(Gln) + 19 tRNA(Glu) + 24 tRNA(Gly) + 8 tRNA(His) + 33 tRNA(Ile) + 64 tRNA(Leu) + 42 tRNA(Lys) + 6 tRNA(Met) + 26 tRNA(Phe) + 26 tRNA(Pro) + 49 tRNA(Ser) + 34 tRNA(Thr) + 7 tRNA(Trp) + 25 tRNA(Tyr) + 21 tRNA(Val) + YCL004W_peptide  (cytoplasm)

18468. r_YCL005W_A_peptide_translation
   298 H2O + 149 ATP + 149 GTP + 7 Ala-tRNA(Ala) + 4 Arg-tRNA(Arg) + 2 Asn-tRNA(Asn) + Asp-tRNA(Asp) + Cys-tRNA(Cys) + 2 Gln-tRNA(Gln) + 2 Glu-tRNA(Glu) + Gly-tRNA(Gly) + His-tRNA(His) + 4 Ile-tRNA(Ile) + 8 Leu-tRNA(Leu) + Lys-tRNA(Lys) + 7 Met-tRNA(Met) + 6 Phe-tRNA(Phe) + 4 Pro-tRNA(Pro) + 6 Ser-tRNA(Ser) + 4 Thr-tRNA(Thr) + 3 Trp-tRNA(Trp) + Tyr-tRNA(Tyr) + 9 Val-tRNA(Val) => 298 H+ + 298 phosphate + 149 ADP + 149 GDP + 7 tRNA(Ala) + 4 tRNA(Arg) + 2 tRNA(Asn) + tRNA(Asp) + tRNA(Cys) + 2 tRNA(Gln) + 2 tRNA(Glu) + tRNA(Gly) + tRNA(His) + 4 tRNA(Ile) + 8 tRNA(Leu) + tRNA(Lys) + 7 tRNA(Met) + 6 tRNA(Phe) + 4 tRNA(Pro) + 6 tRNA(Ser) + 4 tRNA(Thr) + 3 tRNA(Trp) + tRNA(Tyr) + 9 tRNA(Val) + YCL005W_A_peptide  (cytoplasm)

18469. r_YCL009C_peptide_translation
   1242 H2O + 621 ATP + 621 GTP + 25 Ala-tRNA(Ala) + 21 Arg-tRNA(Arg) + 13 Asn-tRNA(Asn) + 13 Asp-tRNA(Asp) + 6 Cys-tRNA(Cys) + 12 Gln-tRNA(Gln) + 23 Glu-tRNA(Glu) + 13 Gly-tRNA(Gly) + 10 His-tRNA(His) + 16 Ile-tRNA(Ile) + 34 Leu-tRNA(Leu) + 10 Lys-tRNA(Lys) + 8 Met-tRNA(Met) + 6 Phe-tRNA(Phe) + 17 Pro-tRNA(Pro) + 31 Ser-tRNA(Ser) + 20 Thr-tRNA(Thr) + Trp-tRNA(Trp) + 5 Tyr-tRNA(Tyr) + 26 Val-tRNA(Val) => 1242 H+ + 1242 phosphate + 621 ADP + 621 GDP + 25 tRNA(Ala) + 21 tRNA(Arg) + 13 tRNA(Asn) + 13 tRNA(Asp) + 6 tRNA(Cys) + 12 tRNA(Gln) + 23 tRNA(Glu) + 13 tRNA(Gly) + 10 tRNA(His) + 16 tRNA(Ile) + 34 tRNA(Leu) + 10 tRNA(Lys) + 8 tRNA(Met) + 6 tRNA(Phe) + 17 tRNA(Pro) + 31 tRNA(Ser) + 20 tRNA(Thr) + tRNA(Trp) + 5 tRNA(Tyr) + 26 tRNA(Val) + YCL009C_peptide  (cytoplasm)

18470. r_YCL017C_peptide_translation
   1994 H2O + 997 ATP + 997 GTP + 50 Ala-tRNA(Ala) + 29 Arg-tRNA(Arg) + 20 Asn-tRNA(Asn) + 26 Asp-tRNA(Asp) + 6 Cys-tRNA(Cys) + 11 Gln-tRNA(Gln) + 29 Glu-tRNA(Glu) + 35 Gly-tRNA(Gly) + 16 His-tRNA(His) + 29 Ile-tRNA(Ile) + 42 Leu-tRNA(Leu) + 29 Lys-tRNA(Lys) + 14 Met-tRNA(Met) + 15 Phe-tRNA(Phe) + 21 Pro-tRNA(Pro) + 40 Ser-tRNA(Ser) + 33 Thr-tRNA(Thr) + 3 Trp-tRNA(Trp) + 17 Tyr-tRNA(Tyr) + 33 Val-tRNA(Val) => 1994 H+ + 1994 phosphate + 997 ADP + 997 GDP + 50 tRNA(Ala) + 29 tRNA(Arg) + 20 tRNA(Asn) + 26 tRNA(Asp) + 6 tRNA(Cys) + 11 tRNA(Gln) + 29 tRNA(Glu) + 35 tRNA(Gly) + 16 tRNA(His) + 29 tRNA(Ile) + 42 tRNA(Leu) + 29 tRNA(Lys) + 14 tRNA(Met) + 15 tRNA(Phe) + 21 tRNA(Pro) + 40 tRNA(Ser) + 33 tRNA(Thr) + 3 tRNA(Trp) + 17 tRNA(Tyr) + 33 tRNA(Val) + YCL017C_peptide  (cytoplasm)

18471. r_YCL018W_peptide_translation
   1462 H2O + 731 ATP + 731 GTP + 37 Ala-tRNA(Ala) + 11 Arg-tRNA(Arg) + 14 Asn-tRNA(Asn) + 23 Asp-tRNA(Asp) + 2 Cys-tRNA(Cys) + 9 Gln-tRNA(Gln) + 23 Glu-tRNA(Glu) + 29 Gly-tRNA(Gly) + 6 His-tRNA(His) + 25 Ile-tRNA(Ile) + 40 Leu-tRNA(Leu) + 28 Lys-tRNA(Lys) + 8 Met-tRNA(Met) + 10 Phe-tRNA(Phe) + 23 Pro-tRNA(Pro) + 25 Ser-tRNA(Ser) + 16 Thr-tRNA(Thr) + 4 Trp-tRNA(Trp) + 4 Tyr-tRNA(Tyr) + 28 Val-tRNA(Val) => 1462 H+ + 1462 phosphate + 731 ADP + 731 GDP + 37 tRNA(Ala) + 11 tRNA(Arg) + 14 tRNA(Asn) + 23 tRNA(Asp) + 2 tRNA(Cys) + 9 tRNA(Gln) + 23 tRNA(Glu) + 29 tRNA(Gly) + 6 tRNA(His) + 25 tRNA(Ile) + 40 tRNA(Leu) + 28 tRNA(Lys) + 8 tRNA(Met) + 10 tRNA(Phe) + 23 tRNA(Pro) + 25 tRNA(Ser) + 16 tRNA(Thr) + 4 tRNA(Trp) + 4 tRNA(Tyr) + 28 tRNA(Val) + YCL018W_peptide  (cytoplasm)

18472. r_YCL025C_peptide_translation
   2538 H2O + 1269 ATP + 1269 GTP + 63 Ala-tRNA(Ala) + 24 Arg-tRNA(Arg) + 22 Asn-tRNA(Asn) + 25 Asp-tRNA(Asp) + 11 Cys-tRNA(Cys) + 23 Gln-tRNA(Gln) + 29 Glu-tRNA(Glu) + 56 Gly-tRNA(Gly) + 13 His-tRNA(His) + 52 Ile-tRNA(Ile) + 60 Leu-tRNA(Leu) + 27 Lys-tRNA(Lys) + 16 Met-tRNA(Met) + 40 Phe-tRNA(Phe) + 21 Pro-tRNA(Pro) + 47 Ser-tRNA(Ser) + 30 Thr-tRNA(Thr) + 12 Trp-tRNA(Trp) + 25 Tyr-tRNA(Tyr) + 38 Val-tRNA(Val) => 2538 H+ + 2538 phosphate + 1269 ADP + 1269 GDP + 63 tRNA(Ala) + 24 tRNA(Arg) + 22 tRNA(Asn) + 25 tRNA(Asp) + 11 tRNA(Cys) + 23 tRNA(Gln) + 29 tRNA(Glu) + 56 tRNA(Gly) + 13 tRNA(His) + 52 tRNA(Ile) + 60 tRNA(Leu) + 27 tRNA(Lys) + 16 tRNA(Met) + 40 tRNA(Phe) + 21 tRNA(Pro) + 47 tRNA(Ser) + 30 tRNA(Thr) + 12 tRNA(Trp) + 25 tRNA(Tyr) + 38 tRNA(Val) + YCL025C_peptide  (cytoplasm)

18473. r_YCL030C_peptide_translation
   3202 H2O + 1601 ATP + 1601 GTP + 65 Ala-tRNA(Ala) + 24 Arg-tRNA(Arg) + 34 Asn-tRNA(Asn) + 45 Asp-tRNA(Asp) + 11 Cys-tRNA(Cys) + 36 Gln-tRNA(Gln) + 67 Glu-tRNA(Glu) + 52 Gly-tRNA(Gly) + 13 His-tRNA(His) + 44 Ile-tRNA(Ile) + 82 Leu-tRNA(Leu) + 63 Lys-tRNA(Lys) + 15 Met-tRNA(Met) + 27 Phe-tRNA(Phe) + 35 Pro-tRNA(Pro) + 57 Ser-tRNA(Ser) + 33 Thr-tRNA(Thr) + 3 Trp-tRNA(Trp) + 22 Tyr-tRNA(Tyr) + 72 Val-tRNA(Val) => 3202 H+ + 3202 phosphate + 1601 ADP + 1601 GDP + 65 tRNA(Ala) + 24 tRNA(Arg) + 34 tRNA(Asn) + 45 tRNA(Asp) + 11 tRNA(Cys) + 36 tRNA(Gln) + 67 tRNA(Glu) + 52 tRNA(Gly) + 13 tRNA(His) + 44 tRNA(Ile) + 82 tRNA(Leu) + 63 tRNA(Lys) + 15 tRNA(Met) + 27 tRNA(Phe) + 35 tRNA(Pro) + 57 tRNA(Ser) + 33 tRNA(Thr) + 3 tRNA(Trp) + 22 tRNA(Tyr) + 72 tRNA(Val) + YCL030C_peptide  (cytoplasm)

18474. r_YCL035C_peptide_translation
   446 H2O + 223 ATP + 223 GTP + 8 Ala-tRNA(Ala) + 3 Arg-tRNA(Arg) + 8 Asn-tRNA(Asn) + 5 Asp-tRNA(Asp) + 2 Cys-tRNA(Cys) + 5 Gln-tRNA(Gln) + 12 Glu-tRNA(Glu) + 6 Gly-tRNA(Gly) + 3 His-tRNA(His) + 9 Ile-tRNA(Ile) + 14 Leu-tRNA(Leu) + 8 Lys-tRNA(Lys) + 3 Met-tRNA(Met) + 2 Phe-tRNA(Phe) + 4 Pro-tRNA(Pro) + 3 Ser-tRNA(Ser) + 5 Thr-tRNA(Thr) + 4 Tyr-tRNA(Tyr) + 7 Val-tRNA(Val) => 446 H+ + 446 phosphate + 223 ADP + 223 GDP + 8 tRNA(Ala) + 3 tRNA(Arg) + 8 tRNA(Asn) + 5 tRNA(Asp) + 2 tRNA(Cys) + 5 tRNA(Gln) + 12 tRNA(Glu) + 6 tRNA(Gly) + 3 tRNA(His) + 9 tRNA(Ile) + 14 tRNA(Leu) + 8 tRNA(Lys) + 3 tRNA(Met) + 2 tRNA(Phe) + 4 tRNA(Pro) + 3 tRNA(Ser) + 5 tRNA(Thr) + 4 tRNA(Tyr) + 7 tRNA(Val) + YCL035C_peptide  (cytoplasm)

18475. r_YCL038C_peptide_translation
   2118 H2O + 1059 ATP + 1059 GTP + 29 Ala-tRNA(Ala) + 15 Arg-tRNA(Arg) + 20 Asn-tRNA(Asn) + 22 Asp-tRNA(Asp) + 5 Cys-tRNA(Cys) + 16 Gln-tRNA(Gln) + 14 Glu-tRNA(Glu) + 35 Gly-tRNA(Gly) + 6 His-tRNA(His) + 45 Ile-tRNA(Ile) + 63 Leu-tRNA(Leu) + 25 Lys-tRNA(Lys) + 14 Met-tRNA(Met) + 40 Phe-tRNA(Phe) + 16 Pro-tRNA(Pro) + 62 Ser-tRNA(Ser) + 24 Thr-tRNA(Thr) + 13 Trp-tRNA(Trp) + 18 Tyr-tRNA(Tyr) + 47 Val-tRNA(Val) => 2118 H+ + 2118 phosphate + 1059 ADP + 1059 GDP + 29 tRNA(Ala) + 15 tRNA(Arg) + 20 tRNA(Asn) + 22 tRNA(Asp) + 5 tRNA(Cys) + 16 tRNA(Gln) + 14 tRNA(Glu) + 35 tRNA(Gly) + 6 tRNA(His) + 45 tRNA(Ile) + 63 tRNA(Leu) + 25 tRNA(Lys) + 14 tRNA(Met) + 40 tRNA(Phe) + 16 tRNA(Pro) + 62 tRNA(Ser) + 24 tRNA(Thr) + 13 tRNA(Trp) + 18 tRNA(Tyr) + 47 tRNA(Val) + YCL038C_peptide  (cytoplasm)

18476. r_YCL040W_peptide_translation
   2006 H2O + 1003 ATP + 1003 GTP + 31 Ala-tRNA(Ala) + 22 Arg-tRNA(Arg) + 15 Asn-tRNA(Asn) + 32 Asp-tRNA(Asp) + 7 Cys-tRNA(Cys) + 19 Gln-tRNA(Gln) + 33 Glu-tRNA(Glu) + 38 Gly-tRNA(Gly) + 15 His-tRNA(His) + 27 Ile-tRNA(Ile) + 59 Leu-tRNA(Leu) + 32 Lys-tRNA(Lys) + 15 Met-tRNA(Met) + 19 Phe-tRNA(Phe) + 22 Pro-tRNA(Pro) + 33 Ser-tRNA(Ser) + 36 Thr-tRNA(Thr) + 2 Trp-tRNA(Trp) + 13 Tyr-tRNA(Tyr) + 31 Val-tRNA(Val) => 2006 H+ + 2006 phosphate + 1003 ADP + 1003 GDP + 31 tRNA(Ala) + 22 tRNA(Arg) + 15 tRNA(Asn) + 32 tRNA(Asp) + 7 tRNA(Cys) + 19 tRNA(Gln) + 33 tRNA(Glu) + 38 tRNA(Gly) + 15 tRNA(His) + 27 tRNA(Ile) + 59 tRNA(Leu) + 32 tRNA(Lys) + 15 tRNA(Met) + 19 tRNA(Phe) + 22 tRNA(Pro) + 33 tRNA(Ser) + 36 tRNA(Thr) + 2 tRNA(Trp) + 13 tRNA(Tyr) + 31 tRNA(Val) + YCL040W_peptide  (cytoplasm)

18477. r_YCL043C_peptide_translation
   2094 H2O + 1047 ATP + 1047 GTP + 54 Ala-tRNA(Ala) + 7 Arg-tRNA(Arg) + 25 Asn-tRNA(Asn) + 45 Asp-tRNA(Asp) + 6 Cys-tRNA(Cys) + 19 Gln-tRNA(Gln) + 48 Glu-tRNA(Glu) + 24 Gly-tRNA(Gly) + 11 His-tRNA(His) + 25 Ile-tRNA(Ile) + 46 Leu-tRNA(Leu) + 35 Lys-tRNA(Lys) + 10 Met-tRNA(Met) + 30 Phe-tRNA(Phe) + 22 Pro-tRNA(Pro) + 35 Ser-tRNA(Ser) + 15 Thr-tRNA(Thr) + 4 Trp-tRNA(Trp) + 22 Tyr-tRNA(Tyr) + 40 Val-tRNA(Val) => 2094 H+ + 2094 phosphate + 1047 ADP + 1047 GDP + 54 tRNA(Ala) + 7 tRNA(Arg) + 25 tRNA(Asn) + 45 tRNA(Asp) + 6 tRNA(Cys) + 19 tRNA(Gln) + 48 tRNA(Glu) + 24 tRNA(Gly) + 11 tRNA(His) + 25 tRNA(Ile) + 46 tRNA(Leu) + 35 tRNA(Lys) + 10 tRNA(Met) + 30 tRNA(Phe) + 22 tRNA(Pro) + 35 tRNA(Ser) + 15 tRNA(Thr) + 4 tRNA(Trp) + 22 tRNA(Tyr) + 40 tRNA(Val) + YCL043C_peptide  (cytoplasm)

18478. r_YCL047C_peptide_translation
   1038 H2O + 519 ATP + 519 GTP + 12 Ala-tRNA(Ala) + 10 Arg-tRNA(Arg) + 11 Asn-tRNA(Asn) + 16 Asp-tRNA(Asp) + 6 Cys-tRNA(Cys) + 13 Gln-tRNA(Gln) + 14 Glu-tRNA(Glu) + 10 Gly-tRNA(Gly) + 8 His-tRNA(His) + 14 Ile-tRNA(Ile) + 34 Leu-tRNA(Leu) + 22 Lys-tRNA(Lys) + 7 Met-tRNA(Met) + 17 Phe-tRNA(Phe) + 12 Pro-tRNA(Pro) + 21 Ser-tRNA(Ser) + 7 Thr-tRNA(Thr) + Trp-tRNA(Trp) + 9 Tyr-tRNA(Tyr) + 15 Val-tRNA(Val) => 1038 H+ + 1038 phosphate + 519 ADP + 519 GDP + 12 tRNA(Ala) + 10 tRNA(Arg) + 11 tRNA(Asn) + 16 tRNA(Asp) + 6 tRNA(Cys) + 13 tRNA(Gln) + 14 tRNA(Glu) + 10 tRNA(Gly) + 8 tRNA(His) + 14 tRNA(Ile) + 34 tRNA(Leu) + 22 tRNA(Lys) + 7 tRNA(Met) + 17 tRNA(Phe) + 12 tRNA(Pro) + 21 tRNA(Ser) + 7 tRNA(Thr) + tRNA(Trp) + 9 tRNA(Tyr) + 15 tRNA(Val) + YCL047C_peptide  (cytoplasm)

18479. r_YCL050C_peptide_translation
   1290 H2O + 645 ATP + 645 GTP + 14 Ala-tRNA(Ala) + 5 Arg-tRNA(Arg) + 18 Asn-tRNA(Asn) + 19 Asp-tRNA(Asp) + 6 Cys-tRNA(Cys) + 11 Gln-tRNA(Gln) + 29 Glu-tRNA(Glu) + 14 Gly-tRNA(Gly) + 8 His-tRNA(His) + 17 Ile-tRNA(Ile) + 36 Leu-tRNA(Leu) + 26 Lys-tRNA(Lys) + 11 Met-tRNA(Met) + 17 Phe-tRNA(Phe) + 23 Pro-tRNA(Pro) + 21 Ser-tRNA(Ser) + 23 Thr-tRNA(Thr) + 2 Trp-tRNA(Trp) + 11 Tyr-tRNA(Tyr) + 11 Val-tRNA(Val) => 1290 H+ + 1290 phosphate + 645 ADP + 645 GDP + 14 tRNA(Ala) + 5 tRNA(Arg) + 18 tRNA(Asn) + 19 tRNA(Asp) + 6 tRNA(Cys) + 11 tRNA(Gln) + 29 tRNA(Glu) + 14 tRNA(Gly) + 8 tRNA(His) + 17 tRNA(Ile) + 36 tRNA(Leu) + 26 tRNA(Lys) + 11 tRNA(Met) + 17 tRNA(Phe) + 23 tRNA(Pro) + 21 tRNA(Ser) + 23 tRNA(Thr) + 2 tRNA(Trp) + 11 tRNA(Tyr) + 11 tRNA(Val) + YCL050C_peptide  (cytoplasm)

18480. r_YCL052C_peptide_translation
   1670 H2O + 835 ATP + 835 GTP + 10 Ala-tRNA(Ala) + 24 Arg-tRNA(Arg) + 21 Asn-tRNA(Asn) + 30 Asp-tRNA(Asp) + 5 Cys-tRNA(Cys) + 11 Gln-tRNA(Gln) + 32 Glu-tRNA(Glu) + 22 Gly-tRNA(Gly) + 10 His-tRNA(His) + 25 Ile-tRNA(Ile) + 45 Leu-tRNA(Leu) + 26 Lys-tRNA(Lys) + 9 Met-tRNA(Met) + 20 Phe-tRNA(Phe) + 20 Pro-tRNA(Pro) + 33 Ser-tRNA(Ser) + 28 Thr-tRNA(Thr) + 5 Trp-tRNA(Trp) + 16 Tyr-tRNA(Tyr) + 25 Val-tRNA(Val) => 1670 H+ + 1670 phosphate + 835 ADP + 835 GDP + 10 tRNA(Ala) + 24 tRNA(Arg) + 21 tRNA(Asn) + 30 tRNA(Asp) + 5 tRNA(Cys) + 11 tRNA(Gln) + 32 tRNA(Glu) + 22 tRNA(Gly) + 10 tRNA(His) + 25 tRNA(Ile) + 45 tRNA(Leu) + 26 tRNA(Lys) + 9 tRNA(Met) + 20 tRNA(Phe) + 20 tRNA(Pro) + 33 tRNA(Ser) + 28 tRNA(Thr) + 5 tRNA(Trp) + 16 tRNA(Tyr) + 25 tRNA(Val) + YCL052C_peptide  (cytoplasm)